One subsystem of AM_model (Metcalf-Lab/GBScolonization2022), a genome-scale metabolic model of an organism or community that the file does not name: 121 reactions and 89 genes.
The model file names no subsystems; reactions are grouped by the subsystem or pathway that their identifiers have in BiGG, VMH, KEGG or MetaCyc, so a group may be only a fragment of its pathway.

- 4-Hydroxy-L-threonine + ATP => ADP + H+ + O-Phospho-4-hydroxy-L-threonine in the cytosol. 4-Hydroxy-L-threonine kinase (EC 2.7.1), no gene assigned.
- L-Glutamate + 2-Oxo-3-hydroxy-4-phosphobutanoate <=> 2-Oxoglutarate + O-Phospho-4-hydroxy-L-threonine in the cytosol. O-Phospho-4-hydroxy-L-threonine:2-oxoglutarate aminotransferase (EC 2.6.1.52), no gene assigned.
- 2-Oxoglutarate + H+ + Thiamine diphosphate => CO2 + Succinate semialdehyde-thiamin diphosphate anion in the cytosol. 2-oxoglutarate decarboxylase (EC 4.1.1.71), encoded by WP_012421127.1.
- Isochorismate + Succinate semialdehyde-thiamin diphosphate anion => 2-Succinyl-6-hydroxy-2,4-cyclohexadiene-1-carboxylate + Pyruvate + Thiamine diphosphate in the cytosol. 2-succinyl-6-hydroxy-2,4-cyclohexadiene 1-carboxylate synthase, encoded by WP_012421127.1.
- 2-Succinyl-6-hydroxy-2,4-cyclohexadiene-1-carboxylate => H2O + O-Succinylbenzoate in the cytosol. O-succinylbenzoate-CoA synthase (EC 4.2.1.113), encoded by WP_012420848.1.
- ATP + CoA + O-Succinylbenzoate => AMP + Diphosphate + O-Succinylbenzoyl-CoA in the cytosol. O-succinylbenzoate-CoA ligase (EC 6.2.1.26), encoded by WP_012421182.1.
- H+ + O-Succinylbenzoyl-CoA => 1,4-dihydroxy-2-napthoyl-CoA + H2O in the cytosol. 1,4-dihydroxy-2-napthoyl-CoA synthase, encoded by WP_012419405.1.
- 1,4-dihydroxy-2-napthoyl-CoA + H2O => CoA + 1,4-Dihydroxy-2-naphthoate + H+ in the cytosol. 1,4-dihydroxy-2-napthoyl-CoA thioesterase, no gene assigned.
- 1,4-Dihydroxy-2-naphthoate + H+ + All-trans-Octaprenyl diphosphate => 2-Demethylmenaquinol 8 + CO2 + Diphosphate in the cytosol. 1,4-dihydroxy-2-naphthoate octaprenyltransferase (EC 2.5.1.74), encoded by WP_012420531.1.
- 2-Demethylmenaquinol 8 + S-Adenosyl-L-methionine => S-Adenosyl-L-homocysteine + H+ + Menaquinol 8 in the cytosol. S-adenosylmethione:2-demthylmenaquinole methyltransferase (menaquinone 8) (EC 2.1.1.163), encoded by WP_012419109.1 or WP_012420108.1.
- O-Succinylbenzoyl-CoA => CoA + 1,4-Dihydroxy-2-naphthoate in the cytosol. Naphthoate synthase (EC 4.1.3.36), encoded by WP_012419405.1.
- Glyceraldehyde 3-phosphate + H+ + Pyruvate => CO2 + 1-deoxy-D-xylulose 5-phosphate in the cytosol. 1-deoxy-D-xylulose 5-phosphate synthase (EC 2.2.1.7), encoded by WP_233420558.1.
- 1-deoxy-D-xylulose 5-phosphate + H+ + NADPH => 2-C-methyl-D-erythritol 4-phosphate + NADP+ in the cytosol. 1-deoxy-D-xylulose reductoisomerase (EC 1.1.1.267), encoded by WP_012420769.1.
- 2-C-methyl-D-erythritol 4-phosphate + CTP + H+ => 4-(cytidine 5'-diphospho)-2-C-methyl-D-erythritol + Diphosphate in the cytosol. 2-C-methyl-D-erythritol 4-phosphate cytidylyltransferase (EC 2.7.7.60), encoded by WP_012419128.1.
- 4-(cytidine 5'-diphospho)-2-C-methyl-D-erythritol + ATP => 2-phospho-4-(cytidine 5'-diphospho)-2-C-methyl-D-erythritol + ADP + H+ in the cytosol. 4-(cytidine 5'-diphospho)-2-C-methyl-D-erythritol kinase (EC 2.7.1.148), encoded by WP_012420235.1.
- 2-phospho-4-(cytidine 5'-diphospho)-2-C-methyl-D-erythritol => 2-C-methyl-D-erythritol 2,4-cyclodiphosphate + CMP in the cytosol. 2-C-methyl-D-erythritol 2,4-cyclodiphosphate synthase (EC 4.6.1.12), encoded by WP_042447988.1.
- 1-deoxy-D-xylulose 5-phosphate + NAD+ + O-Phospho-4-hydroxy-L-threonine => CO2 + H+ + 2 H2O + NADH + Pyridoxine 5'-phosphate + Phosphate in the cytosol. Pyridoxine 5'-phosphate synthase, encoded by WP_012420247.1 or (WP_012420247.1 and WP_012420514.1).
- O2 + Pyridoxine 5'-phosphate => Hydrogen peroxide + Pyridoxal 5'-phosphate in the cytosol. Pyridoxine 5'-phosphate oxidase (EC 1.4.3.5), encoded by WP_012420302.1.
- D-Alanine + Pyridoxal 5'-phosphate => Pyridoxamine 5'-phosphate + Pyruvate in the cytosol. D-alanine transaminase, no gene assigned.
- H2O + O2 + Pyridoxamine 5'-phosphate => Hydrogen peroxide + Ammonium + Pyridoxal 5'-phosphate in the cytosol. Pyridoxamine 5'-phosphate oxidase (EC 1.4.3.5), encoded by WP_012420302.1.
- ATP + L-Cysteine + 1-deoxy-D-xylulose 5-phosphate + L-Tyrosine => 4-Methyl-5-(2-phosphoethyl)-thiazole + L-Alanine + AMP + CO2 + H+ + H2O + Diphosphate + 4-Hydroxy-benzyl alcohol in the cytosol. Thiazole phosphate synthesis, encoded by WP_012419133.1 or WP_012419768.1 or (WP_012419768.1 and WP_012420158.1) or (WP_012419133.1 and WP_012419768.1 and WP_012420158.1) or (WP_012419575.1 and WP_012419768.1 and WP_012419993.1 and WP_012420158.1).
- 2-Methyl-4-amino-5-hydroxymethylpyrimidine diphosphate + 4-Methyl-5-(2-phosphoethyl)-thiazole + H+ => Diphosphate + Thiamin monophosphate in the cytosol. Thiamine-phosphate diphosphorylase (EC 2.5.1.3), encoded by WP_012419430.1 or WP_012421039.1 or WP_042447508.1.
- ATP + Thiamin monophosphate => ADP + Thiamine diphosphate in the cytosol. Thiamine-phosphate kinase (EC 2.7.4.16), encoded by WP_012419644.1.
- 2 H2O + Thiamine diphosphate => H+ + 2 Phosphate + Thiamin in the cytosol. Acidphosphatase (EC 3.1.3.2), encoded by WP_012420499.1.
- ATP + Dehydroglycine + 1-deoxy-D-xylulose 5-phosphate + H+ + IscS with bound sulfur + NADPH => 4-Methyl-5-(2-phosphoethyl)-thiazole + AMP + CO2 + 2 H2O + IscS sulfur acceptor protein + NADP+ + Diphosphate in the cytosol. Thiazole phosphate synthesis, encoded by WP_012420158.1 or (WP_012419133.1 and WP_012420158.1) or (WP_012419575.1 and WP_012421039.1 and WP_052294426.1).
- L-Cysteine + IscS sulfur acceptor protein => L-Alanine + IscS with bound sulfur in the cytosol. ISC Cysteine desulfuration, encoded by WP_052294426.1.
- [2Fe-1S] desulfurated iron-sulfur cluster + IscS with bound sulfur + IscU scaffold protein => 4 H+ + IscS sulfur acceptor protein + IscU with bound [2Fe-2S] cluster in the cytosol. ISC [2Fe-2S] regeneration, encoded by WP_052294426.1.
- FADH2 + 2 Fe2+ + 2 IscS with bound sulfur + IscU with bound [2Fe-2S] cluster => FAD + 6 H+ + 2 IscS sulfur acceptor protein + IscU with two bound [2Fe-2S] clusters in the cytosol. ISC [2Fe-2S] Synthesis II, encoded by WP_052294426.1.
- FADH2 + 2 H+ + IscU with two bound [2Fe-2S] clusters => FAD + IscU with bound [4Fe-4S] cluster in the cytosol. ISC [4Fe-4S] Reduction, encoded by WP_052294426.1.
- 4 H+ + IscU with bound [4Fe-4S] cluster => [4Fe-4S] iron-sulfur cluster + IscU scaffold protein in the cytosol. ISC [4Fe-4S] Transfer, encoded by WP_052294426.1.
- [4Fe-4S] iron-sulfur cluster + 2 S-Adenosyl-L-methionine + H+ + NAD+ + Octanoate (protein bound) => [2Fe-2S] iron-sulfur cluster + 2 5'-Deoxyadenosine + 2 Fe2+ + Lipoate (protein bound) + 2 L-Methionine + NADH in the cytosol. Lipoate synthase, encoded by WP_012420133.1.
- [2Fe-2S] iron-sulfur cluster + S-Adenosyl-L-methionine + Dethiobiotin => [2Fe-1S] desulfurated iron-sulfur cluster + Biotin + 5'-Deoxyadenosine + H+ + L-Methionine in the cytosol. Biotin synthase, encoded by WP_012419545.1.
- [2Fe-1S] desulfurated iron-sulfur cluster + ATP + H2O + SufBCD scaffold complex + SufSE with bound sulfur => ADP + 5 H+ + Phosphate + SufBCD with bound [2Fe-2S] cluster + SufSE sulfur acceptor complex in the cytosol. SUF [2Fe-2S] regeneration, encoded by (WP_012420785.1 and WP_035196050.1) or (WP_012419252.1 and WP_012419542.1 and WP_012420785.1 and WP_035196050.1) or (WP_012419541.1 and WP_012419542.1 and WP_012420785.1 and WP_035196050.1) or (WP_012419252.1 and WP_012419541.1 and WP_012419542.1 and WP_012420785.1 and WP_035196050.1).
- ATP + FADH2 + 2 Fe2+ + H2O + SufBCD with bound [2Fe-2S] cluster + 2 SufSE with bound sulfur => ADP + FAD + 7 H+ + Phosphate + SufBCD with two bound [2Fe-2S] clusters + 2 SufSE sulfur acceptor complex in the cytosol. SUF [2Fe-2S] Synthesis II, encoded by (WP_012420785.1 and WP_035196050.1) or (WP_012419252.1 and WP_012419542.1 and WP_012420785.1 and WP_035196050.1) or (WP_012419541.1 and WP_012419542.1 and WP_012420785.1 and WP_035196050.1) or (WP_012419252.1 and WP_012419541.1 and WP_012419542.1 and WP_012420785.1 and WP_035196050.1).
- FADH2 + 2 H+ + SufBCD with two bound [2Fe-2S] clusters => FAD + SufBCD with bound [4Fe-4S] cluster in the cytosol. SUF [4Fe-4S] Reduction, encoded by WP_035196050.1 or (WP_012419542.1 and WP_035196050.1) or (WP_012419541.1 and WP_012419542.1 and WP_035196050.1).
- 4 H+ + SufBCD with bound [4Fe-4S] cluster => [4Fe-4S] iron-sulfur cluster + SufBCD scaffold complex in the cytosol. SUF [4Fe-4S] Transfer, encoded by WP_012419541.1 and WP_012419542.1 and WP_035196050.1.
- L-Cysteine + SufSE sulfur acceptor complex => L-Alanine + SufSE with bound sulfur in the cytosol. SUF Cysteine desulfuration, encoded by WP_012420785.1 or (WP_012419252.1 and WP_012420785.1).
- 4 H+ + SufBCD with bound [2Fe-2S] cluster => [2Fe-2S] iron-sulfur cluster + SufBCD scaffold complex in the cytosol. SUF [2Fe-2S] Transfer, encoded by WP_012419541.1 and WP_012419542.1 and WP_035196050.1.
- Dethiobiotin + 2 Sulfur <=> Biotin + Hydrogen sulfide in the cytosol. Biotin synthase (EC 2.8.1.6), no gene assigned.
- 5'-Deoxyadenosine + H2O => 5'-deoxyribose + Adenine in the cytosol. 5'-deoxyadenosine nuclosidase, no gene assigned.
- Fe2+ + Protoporphyrin => 2 H+ + Protoheme in the cytosol. Ferrochelatase (EC 4.99.1.1), no gene assigned.
- 4 H+ + IscU with bound [2Fe-2S] cluster => [2Fe-2S] iron-sulfur cluster + IscU scaffold protein in the cytosol. ISC [2Fe-2S] Transfer, encoded by WP_052294426.1.
- Chorismate + L-Glutamine => 4-amino-4-deoxychorismate + L-Glutamate in the cytosol. 4-amino-4-deoxychorismate synthase (EC 2.6.1.85), encoded by WP_012420976.1 or WP_012420977.1 or (WP_012420976.1 and WP_012420977.1).
- 4-amino-4-deoxychorismate => 4-Aminobenzoate + H+ + Pyruvate in the cytosol. 4-aminobenzoate synthase (EC 4.1.3.38), encoded by WP_012420976.1.
- 4-Aminobenzoate + 6-hydroxymethyl-dihydropterin pyrophosphate => Dihydropteroate + Diphosphate in the cytosol. Dihydropteroate synthase (EC 2.5.1.15), encoded by WP_012420425.1.
- ATP + Dihydropteroate + L-Glutamate => ADP + 7,8-Dihydrofolate + H+ + Phosphate in the cytosol. Dihydrofolate synthase (EC 6.3.2.17), encoded by WP_012419965.1 or WP_012420425.1.
- 7,8-Dihydrofolate + H+ + NADPH <=> NADP+ + 5,6,7,8-Tetrahydrofolate in the cytosol. Dihydrofolate reductase (EC 1.5.1.3), encoded by WP_012421055.1.
- ATP + L-Glutamate + TRNA (Glu) => AMP + L-Glutamyl-tRNA(Glu) + Diphosphate in the cytosol. Glutamyl-tRNA synthetase (EC 6.1.1.24), encoded by WP_012420528.1 or WP_012420916.1.
- L-Glutamyl-tRNA(Glu) + H+ + NADPH => L-Glutamate 1-semialdehyde + NADP+ + TRNA (Glu) in the cytosol. Glutamyl-tRNA reductase (EC 1.2.1.70), encoded by WP_233420555.1.
- L-Glutamate 1-semialdehyde <=> 5-Amino-4-oxopentanoate in the cytosol. Glutamate-1-semialdehyde aminotransferase (EC 5.4.3.8), encoded by WP_012419470.1.
- 2 5-Amino-4-oxopentanoate => H+ + 2 H2O + Porphobilinogen in the cytosol. Porphobilinogen synthase (EC 4.2.1.24), no gene assigned.
- H2O + 4 Porphobilinogen => Hydroxymethylbilane + 4 Ammonium in the cytosol. Hydroxymethylbilane synthase (EC 4.3.1.8), encoded by WP_012419150.1.
- Hydroxymethylbilane => H2O + Uroporphyrinogen III in the cytosol. Uroporphyrinogen-III synthase (EC 4.2.1.75), encoded by WP_232051378.1.
- 2 S-Adenosyl-L-methionine + Uroporphyrinogen III => 2 S-Adenosyl-L-homocysteine + Dihydrosirohydrochlorin + H+ in the cytosol. Uroporphyrinogen methyltransferase (EC 2.1.1.107), encoded by WP_232051378.1.
- Dihydrosirohydrochlorin + NAD+ => H+ + NADH + Sirohydrochlorin 2 in the cytosol. SHCHD3, no gene assigned.
- 4 H+ + Uroporphyrinogen III => 4 CO2 + Coproporphyrinogen III in the cytosol. Uroporphyrinogen decarboxylase (uroporphyrinogen III) (EC 4.1.1.37), no gene assigned.
- Coproporphyrinogen III + 2 H+ + O2 => 2 CO2 + 2 H2O + Protoporphyrinogen IX in the cytosol. Coproporphyrinogen oxidase (O2 required) (EC 1.3.3.3), encoded by WP_012421136.1.
- 1.5 O2 + Protoporphyrinogen IX => 3 H2O + Protoporphyrin in the cytosol. Protoporphyrinogen oxidase (aerobic) (EC 1.3.3.4), encoded by WP_012419104.1.
- 2-Demethylmenaquinone 8 + S-Adenosyl-L-methionine => S-Adenosyl-L-homocysteine + H+ + Menaquinone 8 in the cytosol. S-adenosylmethione:2-demethylmenaquinone methyltransferase, encoded by WP_012420108.1.
- L-Aspartate + Menaquinone 8 => H+ + Iminoaspartate + Menaquinol 8 in the cytosol. L-aspartate oxidase, encoded by WP_233420576.1.
- Dihydroxyacetone phosphate + Iminoaspartate => 2 H2O + Phosphate + Quinolinate in the cytosol. Quinolinate synthase (EC 2.5.1.72), encoded by WP_012421172.1.
- 2 H+ + 5-Phospho-alpha-D-ribose 1-diphosphate + Quinolinate => CO2 + Nicotinate D-ribonucleotide + Diphosphate in the cytosol. Nicotinate-nucleotide diphosphorylase (carboxylating) (EC 2.4.2.19), encoded by WP_012420303.1.
- 5-amino-1-(5-phospho-D-ribosyl)imidazole + H2O => 4-Amino-2-methyl-5-phosphomethylpyrimidine + 2 Formate + 4 H+ in the cytosol. 4-amino-2-methyl-5-phosphomethylpyrimidine synthetase, no gene assigned.
- 4-Amino-2-methyl-5-phosphomethylpyrimidine + ATP => 2-Methyl-4-amino-5-hydroxymethylpyrimidine diphosphate + ADP in the cytosol. Phosphomethylpyrimidine kinase (EC 2.7.4.7), encoded by WP_042447508.1.
- L-Aspartate + H+ => Beta-Alanine + CO2 in the cytosol. Aspartate 1-decarboxylase (EC 4.1.1.15), encoded by WP_022197791.1.
- Beta-Alanine + ATP + (R)-Pantoate => AMP + H+ + (R)-Pantothenate + Diphosphate in the cytosol. Pantothenate synthase (EC 6.3.2.1), encoded by WP_012419457.1.
- ATP + (R)-Pantothenate => D-4'-Phosphopantothenate + ADP + H+ in the cytosol. Pantothenate kinase (EC 2.7.1.33), encoded by WP_012420021.1.
- D-4'-Phosphopantothenate + CTP + L-Cysteine => N-((R)-4-Phosphopantothenoyl)-L-cysteine + CMP + H+ + Diphosphate in the cytosol. Phosphopantothenate-cysteine ligase (EC 6.3.2.5), encoded by WP_123038940.1.
- N-((R)-4-Phosphopantothenoyl)-L-cysteine + H+ => CO2 + Pantetheine 4'-phosphate in the cytosol. Phosphopantothenoylcysteine decarboxylase (EC 4.1.1.36), encoded by WP_012419516.1 or WP_123038940.1.
- ATP + H+ + Pantetheine 4'-phosphate => Dephospho-CoA + Diphosphate in the cytosol. Pantetheine-phosphate adenylyltransferase (EC 2.7.7.3), encoded by WP_012420770.1.
- ATP + Dephospho-CoA => ADP + CoA + H+ in the cytosol. Dephospho-CoA kinase (EC 2.7.1.24), encoded by WP_012420138.1.
- L-Aspartate + Ubiquinone-8 => H+ + Iminoaspartate + Ubiquinol-8 in the cytosol. L-aspartate oxidase, encoded by WP_233420576.1.
- L-Aspartate + Fumarate => H+ + Iminoaspartate + Succinate in the cytosol. L-aspartate oxidase (EC 1.5.99), encoded by WP_233420576.1.
- L-Aspartate + O2 => H+ + Hydrogen peroxide + Iminoaspartate in the cytosol. L-aspartate oxidase (EC 1.4.3.16), encoded by WP_233420576.1.
- Chorismate => 4-Hydroxybenzoate + Pyruvate in the cytosol. Chorismate pyruvate lyase (EC 4.1.3.40), no gene assigned.
- D-Ribulose 5-phosphate => 3,4-dihydroxy-2-butanone 4-phosphate + Formate + H+ in the cytosol. 3,4-Dihydroxy-2-butanone-4-phosphate synthase (EC 4.1.99.12), encoded by WP_012419475.1.
- 4-(1-D-Ribitylamino)-5-aminouracil + 3,4-dihydroxy-2-butanone 4-phosphate => 6,7-Dimethyl-8-(1-D-ribityl)lumazine + 2 H2O + Phosphate in the cytosol. Riboflavin synthase (EC 2.5.1.78), encoded by WP_012419476.1 or (WP_012419476.1 and WP_012420653.1).
- 2 6,7-Dimethyl-8-(1-D-ribityl)lumazine => 4-(1-D-Ribitylamino)-5-aminouracil + Riboflavin in the cytosol. Riboflavin synthase (EC 2.5.1.9), encoded by WP_012419476.1 or WP_012420653.1 or (WP_012419476.1 and WP_012420653.1).
- H+ + NADPH + Riboflavin => NADP+ + Reduced riboflavin in the cytosol. Flavin reductase (EC 1.5.1.41), encoded by WP_012420477.1.
- H+ + NADH + Riboflavin => NAD+ + Reduced riboflavin in the cytosol. Flavin reductase (NAD) (EC 1.5.1.41), encoded by WP_012420477.1.
- ATP + Riboflavin => ADP + FMN + H+ in the cytosol. Riboflavin kinase (EC 2.7.1.26), encoded by WP_012419799.1.
- ATP + FMN + H+ => FAD + Diphosphate in the cytosol. FMN adenylyltransferase (EC 2.7.7.2), encoded by WP_012419799.1.
- FMN + H+ + NADH => Reduced FMN + NAD+ in the cytosol. FMN reductase (EC 1.5.1.42), encoded by WP_042449258.1.
- 2,3-dihydroxybenzoylserine + H2O => 2,3-Dihydroxybenzoate + L-Serine in the cytosol. 2,3-dihydroxybenzoylserine hydrolase, no gene assigned.
- 2,3-Dihydroxybenzoate + ATP + H+ => (2,3-Dihydroxybenzoyl)adenylate + Diphosphate in the cytosol. 2,3-dihydroxybenzoate adenylate synthase (EC 2.7.7.58), no gene assigned.
- 3 (2,3-Dihydroxybenzoyl)adenylate + 3 L-seryl-AMP => 6 AMP + Enterochelin + 6 H+ in the cytosol. Enterochelin synthase, no gene assigned.
- ATP + H+ + L-Serine <=> Diphosphate + L-seryl-AMP in the cytosol. (L-seryl)adenylate synthase, no gene assigned.
- H+ + 1-hydroxy-2-methyl-2-(E)-butenyl 4-diphosphate + NADH => Dimethylallyl diphosphate + H2O + NAD+ in the cytosol. 1-hydroxy-2-methyl-2-(E)-butenyl 4-diphosphate reductase (dmpp) (EC 1.17.1.2), encoded by WP_012419305.1.
- Dimethylallyl diphosphate + Isopentenyl diphosphate => Geranyl diphosphate + Diphosphate in the cytosol. Dimethylallyltranstransferase (EC 2.5.1.1), encoded by WP_012420304.1 or WP_052294473.1.
- Geranyl diphosphate + Isopentenyl diphosphate => Farnesyl diphosphate + Diphosphate in the cytosol. Geranyltranstransferase (EC 2.5.1.10), encoded by WP_012420304.1 or WP_012420501.1 or WP_052294473.1.
- Farnesyl diphosphate + 5 Isopentenyl diphosphate => All-trans-Octaprenyl diphosphate + 5 Diphosphate in the cytosol. Octaprenyl pyrophosphate synthase (EC 2.5.1.90), encoded by WP_052294473.1.
- Farnesyl diphosphate + 8 Isopentenyl diphosphate => 8 Diphosphate + Undecaprenyl diphosphate in the cytosol. Undecaprenyl diphosphate synthase (EC 2.5.1, 2.5.1.31, 2.5.1.), encoded by WP_012420233.1.
- D-Erythrose 4-phosphate + H2O + NAD+ <=> 4-Phospho-D-erythronate + 2 H+ + NADH in the cytosol. Erythrose 4-phosphate dehydrogenase (EC 1.2.1.72), encoded by WP_012420455.1.
- 4-Phospho-D-erythronate + NAD+ <=> H+ + NADH + 2-Oxo-3-hydroxy-4-phosphobutanoate in the cytosol. Erythronate 4-phosphate (4per) dehydrogenase (EC 1.1.1.290), no gene assigned.
- FAD + H+ + NADH => FADH2 + NAD+ in the cytosol. FAD reductase (EC 1.5.1.45), encoded by WP_012421040.1.
- ATP + GDP => AMP + H+ + Guanosine 3',5'-bis(diphosphate) in the cytosol. GDP diphosphokinase (EC 2.7.6.5), no gene assigned.
- H2O + Guanosine 3',5'-bis(diphosphate) => GDP + Diphosphate in the cytosol. Guanosine-3',5'-bis(diphosphate) 3'-diphosphatase (EC 3.1.7.2), encoded by WP_012419623.1.
- Oxidized glutathione + H+ + NADPH <=> 2 Reduced glutathione + NADP+ in the cytosol. Glutathione oxidoreductase (EC 1.8.1.7), no gene assigned.
- GTP + H2O => 2-Amino-4-hydroxy-6-(erythro-1,2,3-trihydroxypropyl)dihydropteridine triphosphate + Formate + H+ in the cytosol. GTP cyclohydrolase I (EC 3.5.4.16), encoded by WP_012419153.1 or WP_012420914.1.
- 2-Amino-4-hydroxy-6-(erythro-1,2,3-trihydroxypropyl)dihydropteridine triphosphate + H2O => Dihydroneopterin monophosphate + H+ + Diphosphate in the cytosol. Dihydroneopterin triphosphate pyrophosphatase (EC 3.6.1.67), encoded by WP_012419136.1 or WP_012419160.1 or WP_012420743.1 or WP_012421045.1.
- Dihydroneopterin monophosphate + H2O => Dihydroneopterin + Phosphate in the cytosol. Dihydroneopterin monophosphate dephosphorylase (EC 3.6.1.-), encoded by WP_012419136.1 or WP_012420743.1 or WP_012421045.1.
- Dihydroneopterin <=> 6-hydroxymethyl dihydropterin + Glycolaldehyde in the cytosol. Dihydroneopterin aldolase reversible (EC 4.1.2.25), no gene assigned.
- 6-hydroxymethyl dihydropterin + ATP => 6-hydroxymethyl-dihydropterin pyrophosphate + AMP + H+ in the cytosol. 6-hydroxymethyl-dihydropterin pyrophosphokinase (EC 2.7.6.3), encoded by WP_012419314.1.
- GTP + 3 H2O => 2,5-Diamino-6-(ribosylamino)-4-(3H)-pyrimidinone 5'-phosphate + Formate + 2 H+ + Diphosphate in the cytosol. GTP cyclohydrolase II (25drapp) (EC 3.5.4.25), encoded by WP_012419475.1.
- 2,5-Diamino-6-(ribosylamino)-4-(3H)-pyrimidinone 5'-phosphate + H+ + H2O => 5-Amino-6-(5'-phosphoribosylamino)uracil + Ammonium in the cytosol. Diaminohydroxyphosphoribosylaminopryrimidine deaminase (25drapp) (EC 3.5.4.26), encoded by WP_167525138.1.
- 5-Amino-6-(5'-phosphoribosylamino)uracil + H+ + NADPH => 5-Amino-6-(5'-phosphoribitylamino)uracil + NADP+ in the cytosol. 5-amino-6-(5-phosphoribosylamino)uracil reductase (EC 1.1.1.193), encoded by WP_012419476.1 or WP_167525138.1.
- 5-Amino-6-(5'-phosphoribitylamino)uracil + H2O => 4-(1-D-Ribitylamino)-5-aminouracil + Phosphate in the cytosol. Pyrimidine phosphatase (EC 3.1.3.-), encoded by WP_012419476.1.
- ATP + GTP => AMP + Guanosine 3'-diphosphate 5'-triphosphate + H+ in the cytosol. GTP diphosphokinase (EC 2.7.6.5), no gene assigned.
- Guanosine 3'-diphosphate 5'-triphosphate + H2O => GTP + Diphosphate in the cytosol. Guanosine 3'-diphosphate 5'-triphosphate 3'-diphosphatase (EC 3.1.7.2), encoded by WP_012419623.1.
- 4-Methyl-5-(2-hydroxyethyl)-thiazole + ATP => 4-Methyl-5-(2-phosphoethyl)-thiazole + ADP + H+ in the cytosol. Hydroxyethylthiazole kinase (EC 2.7.1.50), encoded by WP_012421040.1.
- 4-Amino-5-hydroxymethyl-2-methylpyrimidine + ATP => 4-Amino-2-methyl-5-phosphomethylpyrimidine + ADP + H+ in the cytosol. Hydroxymethylpyrimidine kinase (ATP) (EC 2.7.1.49), encoded by WP_042447508.1.
- Chorismate <=> Isochorismate in the cytosol. Isochorismate synthase (EC 5.4.4.2), encoded by WP_012420899.1.
- H+ + 1-hydroxy-2-methyl-2-(E)-butenyl 4-diphosphate + NADH => H2O + Isopentenyl diphosphate + NAD+ in the cytosol. 1-hydroxy-2-methyl-2-(E)-butenyl 4-diphosphate reductase (ipdp) (EC 1.17.1.2), encoded by WP_012419305.1.
- H+ + Octanoyl-ACP (n-C8:0ACP) => Acyl carrier protein + Octanoate (protein bound) in the cytosol. Lipoyl(octanoyl) transferase, encoded by WP_012419717.1.
- 3-Methyl-2-oxobutanoate + H2O + 5,10-Methylenetetrahydrofolate => 2-Dehydropantoate + 5,6,7,8-Tetrahydrofolate in the cytosol. 3-methyl-2-oxobutanoate hydroxymethyltransferase (EC 2.1.2.11), encoded by WP_012419313.1.
- 2-Dehydropantoate + H+ + NADPH => NADP+ + (R)-Pantoate in the cytosol. 2-dehydropantoate 2-reductase (EC 1.1.1.169), encoded by WP_012420218.1 or WP_012420887.1.
- H2O + NAD+ => AMP + 2 H+ + NMN in the cytosol. NAD diphosphatase (EC 3.6.1.9), encoded by WP_012419073.1.
- ATP + H+ + NMN => NAD+ + Diphosphate in the cytosol. Nicotinamide-nucleotide adenylyltransferase (EC 2.7.7.18), encoded by WP_012419136.1 or WP_233420563.1.
- ATP + NAD+ => ADP + H+ + NADP+ in the cytosol. NAD kinase (EC 2.7.1.23), encoded by WP_157738247.1.
- ATP + Deamino-NAD+ + Ammonium => AMP + H+ + NAD+ + Diphosphate in the cytosol. NAD synthase (nh3) (EC 6.3.1.5), encoded by WP_012419217.1 or WP_012419672.1 or WP_012420630.1.
- S-Adenosyl-L-methionine + NADPH + L-Tyrosine => P-Cresol + 5'-Deoxyadenosine + Dehydroglycine + H+ + L-Methionine + NADP+ in the cytosol. Tyrosine lyase (EC 4.1.99.19), encoded by WP_012419768.1.

Subsystem: Cofactor and Prosthetic Group Biosynthesis